Transport in an organism or community that the file does not name (part 1 of 2)
Subsystem of Glutamicibacter_sp_S1_bc1_testmultiplegenomes (TheMEMOLab/SalmonMicrobialGenomeAtlas_SMGA), a genome-scale metabolic model of an organism or community that the file does not name. It holds 158 reactions and 160 genes.
The model file names no subsystems; reactions are grouped by the subsystem or pathway that their identifiers have in BiGG, VMH, KEGG or MetaCyc, so a group may be only a fragment of its pathway.

- Trehalose [extracellular space] + Phosphoenolpyruvate [cytosol] <=> Pyruvate [cytosol] + Alpha,alpha'-Trehalose 6-phosphate [cytosol]. trehalose transport via PEP Pyr PTS, encoded by Glutamicibacter_sp._S1_bc1__testmultiplegenomes.RAST.CDS.2226.
- N-Acetyl-D-glucosamine [extracellular space] + Phosphoenolpyruvate [cytosol] <=> Pyruvate [cytosol] + N-Acetyl-D-glucosamine 6-phosphate [cytosol]. N Acetyl D glucosamine transport via PEP Pyr PTS, encoded by Glutamicibacter_sp._S1_bc1__testmultiplegenomes.RAST.CDS.2226.
- Arbutin [extracellular space] + Phosphoenolpyruvate [cytosol] <=> Pyruvate [cytosol] + Arbutin 6-phosphate [cytosol]. arbutin transport via PEP Pyr PTS, encoded by Glutamicibacter_sp._S1_bc1__testmultiplegenomes.RAST.CDS.2226.
- D-Fructose [extracellular space] + Phosphoenolpyruvate [cytosol] <=> Pyruvate [cytosol] + D-Fructose 1-phosphate [cytosol]. D fructose transport via PEP Pyr PTS, encoded by Glutamicibacter_sp._S1_bc1__testmultiplegenomes.RAST.CDS.2227 or Glutamicibacter_sp._S1_bc1__testmultiplegenomes.RAST.CDS.2226 or Glutamicibacter_sp._S1_bc1__testmultiplegenomes.RAST.CDS.2227 or Glutamicibacter_sp._S1_bc1__testmultiplegenomes.RAST.CDS.2227.
- Galactitol [extracellular space] + Phosphoenolpyruvate [cytosol] <=> Pyruvate [cytosol] + Galactitol 1-phosphate [cytosol]. Galactitol transport via PEP Pyr PTS, encoded by Glutamicibacter_sp._S1_bc1__testmultiplegenomes.RAST.CDS.2226.
- D-Glucosamine [extracellular space] + Phosphoenolpyruvate [cytosol] <=> Pyruvate [cytosol] + D-Glucosamine 6-phosphate [cytosol]. D glucosamine transport via PEP Pyr PTS, encoded by Glutamicibacter_sp._S1_bc1__testmultiplegenomes.RAST.CDS.2226.
- Maltose [extracellular space] + Phosphoenolpyruvate [cytosol] <=> Pyruvate [cytosol] + Maltose 6'-phosphate [cytosol]. maltose transport via PEP Pyr PTS, encoded by Glutamicibacter_sp._S1_bc1__testmultiplegenomes.RAST.CDS.2226.
- D-Mannose [extracellular space] + Phosphoenolpyruvate [cytosol] <=> Pyruvate [cytosol] + D-Mannose 6-phosphate [cytosol]. D mannose transport via PEP Pyr PTS, encoded by Glutamicibacter_sp._S1_bc1__testmultiplegenomes.RAST.CDS.2226.
- D-Mannitol [extracellular space] + Phosphoenolpyruvate [cytosol] <=> Pyruvate [cytosol] + D-Mannitol 1-phosphate [cytosol]. mannitol transport via PEP Pyr PTS, encoded by Glutamicibacter_sp._S1_bc1__testmultiplegenomes.RAST.CDS.2226.
- Salicin [extracellular space] + Phosphoenolpyruvate [cytosol] <=> Pyruvate [cytosol] + salc6p [cytosol]. salicin transport via PEP Pyr PTS, encoded by Glutamicibacter_sp._S1_bc1__testmultiplegenomes.RAST.CDS.2226.
- Sucrose [extracellular space] + Phosphoenolpyruvate [cytosol] <=> Pyruvate [cytosol] + Sucrose 6-phosphate [cytosol]. sucrose transport via PEP Pyr PTS, encoded by Glutamicibacter_sp._S1_bc1__testmultiplegenomes.RAST.CDS.2226.
- D-Sorbitol [extracellular space] + Phosphoenolpyruvate [cytosol] <=> Pyruvate [cytosol] + D-Sorbitol 6-phosphate [cytosol]. D sorbitol transport via PEP Pyr PTS periplasm, encoded by Glutamicibacter_sp._S1_bc1__testmultiplegenomes.RAST.CDS.2226.
- ATP [cytosol] + H2O [cytosol] + Phosphate [extracellular space] => H+ [cytosol] + ADP [cytosol] + 2 Phosphate [cytosol]. phosphate transporting ATPase (EC 3.6.3.27, 3.A.1.7.-, 7.3.2.1), encoded by (Glutamicibacter_sp._S1_bc1__testmultiplegenomes.RAST.CDS.2098 or Glutamicibacter_sp._S1_bc1__testmultiplegenomes.RAST.CDS.1623) or Glutamicibacter_sp._S1_bc1__testmultiplegenomes.RAST.CDS.2099 or Glutamicibacter_sp._S1_bc1__testmultiplegenomes.RAST.CDS.2101 or (Glutamicibacter_sp._S1_bc1__testmultiplegenomes.RAST.CDS.1124 or Glutamicibacter_sp._S1_bc1__testmultiplegenomes.RAST.CDS.3732 or Glutamicibacter_sp._S1_bc1__testmultiplegenomes.RAST.CDS.1452 or Glutamicibacter_sp._S1_bc1__testmultiplegenomes.RAST.CDS.3280 or Glutamicibacter_sp._S1_bc1__testmultiplegenomes.RAST.CDS.2594 or Glutamicibacter_sp._S1_bc1__testmultiplegenomes.RAST.CDS.3397 or Glutamicibacter_sp._S1_bc1__testmultiplegenomes.RAST.CDS.3577) or Glutamicibacter_sp._S1_bc1__testmultiplegenomes.RAST.CDS.2100.
- ATP [cytosol] + H2O [cytosol] + Protoheme [extracellular space] <=> H+ [cytosol] + ADP [cytosol] + Phosphate [cytosol] + Protoheme [cytosol]. Heme transport via ABC system, encoded by unknown gene.
- ATP [cytosol] + H2O [cytosol] + Manganese [extracellular space] => H+ [cytosol] + ADP [cytosol] + Phosphate [cytosol] + Manganese [cytosol]. ABC type manganese permease complex (EC 3.6.3.35, 3.A.1.15.-, 7.2.2.c), encoded by Glutamicibacter_sp._S1_bc1__testmultiplegenomes.RAST.CDS.1216 and Glutamicibacter_sp._S1_bc1__testmultiplegenomes.RAST.CDS.1214 and Glutamicibacter_sp._S1_bc1__testmultiplegenomes.RAST.CDS.1214 and Glutamicibacter_sp._S1_bc1__testmultiplegenomes.RAST.CDS.1215.
- ATP [cytosol] + H2O [cytosol] + L-Glutamine [extracellular space] => H+ [cytosol] + ADP [cytosol] + Phosphate [cytosol] + L-Glutamine [cytosol]. ATP phosphohydrolase polar amino acid importing (EC 3.6.3.21, 7.4.2.1), encoded by Glutamicibacter_sp._S1_bc1__testmultiplegenomes.RAST.CDS.871 or Glutamicibacter_sp._S1_bc1__testmultiplegenomes.RAST.CDS.871.
- L-Glutamine [extracellular space] + H+ [extracellular space] <=> H+ [cytosol] + L-Glutamine [cytosol]. TRANS RXNBWI 115637cemaizeexpGLN, encoded by unknown gene.
- ATP [cytosol] + H2O [cytosol] + Glycerol 3-phosphate [extracellular space] => H+ [cytosol] + ADP [cytosol] + Phosphate [cytosol] + Glycerol 3-phosphate [cytosol]. ATP phosphohydrolase glycerol 3 phosphate importing (EC 3.6.3.20, 7.6.2.j), encoded by Glutamicibacter_sp._S1_bc1__testmultiplegenomes.RAST.CDS.2529.
- ATP [cytosol] + H2O [cytosol] + D-Ribose [extracellular space] => H+ [cytosol] + ADP [cytosol] + Phosphate [cytosol] + D-Ribose [cytosol]. monosaccharide transporting ATPase (EC 3.6.3.17), encoded by Glutamicibacter_sp._S1_bc1__testmultiplegenomes.RAST.CDS.1208 or Glutamicibacter_sp._S1_bc1__testmultiplegenomes.RAST.CDS.1207 or Glutamicibacter_sp._S1_bc1__testmultiplegenomes.RAST.CDS.1205 or Glutamicibacter_sp._S1_bc1__testmultiplegenomes.RAST.CDS.1209.
- ATP [cytosol] + H2O [cytosol] + Putrescine [extracellular space] => H+ [cytosol] + ADP [cytosol] + Phosphate [cytosol] + Putrescine [cytosol]. putrescine transport via ABC system (EC 3.6.3.31), encoded by (Glutamicibacter_sp._S1_bc1__testmultiplegenomes.RAST.CDS.1012 and Glutamicibacter_sp._S1_bc1__testmultiplegenomes.RAST.CDS.1013 and Glutamicibacter_sp._S1_bc1__testmultiplegenomes.RAST.CDS.1014) or Glutamicibacter_sp._S1_bc1__testmultiplegenomes.RAST.CDS.1016.
- H+ [extracellular space] + Putrescine [extracellular space] <=> H+ [cytosol] + Putrescine [cytosol]. Transport of putrescine extracellular, encoded by unknown gene.
- ATP [cytosol] + H2O [cytosol] + Maltose [extracellular space] => H+ [cytosol] + ADP [cytosol] + Phosphate [cytosol] + Maltose [cytosol]. TRANS RXNAVI 26732cebrachyexpCPD 3609 (EC 3.6.3.18, 3.6.3.19, 3.A.1.1.-), encoded by Glutamicibacter_sp._S1_bc1__testmultiplegenomes.RAST.CDS.3411 or (Glutamicibacter_sp._S1_bc1__testmultiplegenomes.RAST.CDS.2482 or Glutamicibacter_sp._S1_bc1__testmultiplegenomes.RAST.CDS.1496 or Glutamicibacter_sp._S1_bc1__testmultiplegenomes.RAST.CDS.1187 or Glutamicibacter_sp._S1_bc1__testmultiplegenomes.RAST.CDS.2185) or Glutamicibacter_sp._S1_bc1__testmultiplegenomes.RAST.CDS.3412 or (Glutamicibacter_sp._S1_bc1__testmultiplegenomes.RAST.CDS.1495 or Glutamicibacter_sp._S1_bc1__testmultiplegenomes.RAST.CDS.2184 or Glutamicibacter_sp._S1_bc1__testmultiplegenomes.RAST.CDS.2481 or Glutamicibacter_sp._S1_bc1__testmultiplegenomes.RAST.CDS.1253 or Glutamicibacter_sp._S1_bc1__testmultiplegenomes.RAST.CDS.1188) or Glutamicibacter_sp._S1_bc1__testmultiplegenomes.RAST.CDS.3413.
- ATP [cytosol] + H2O [cytosol] + Taurine [extracellular space] => H+ [cytosol] + ADP [cytosol] + Phosphate [cytosol] + Taurine [cytosol]. ATP phosphohydrolase taurine importing (EC 3.6.3.36, 3.A.1.17.-), encoded by Glutamicibacter_sp._S1_bc1__testmultiplegenomes.RAST.CDS.2254 and Glutamicibacter_sp._S1_bc1__testmultiplegenomes.RAST.CDS.2255.
- ATP [cytosol] + H2O [cytosol] + L-Arabinose [extracellular space] => H+ [cytosol] + ADP [cytosol] + Phosphate [cytosol] + L-Arabinose [cytosol]. L arabinose transport via ABC system, encoded by (Glutamicibacter_sp._S1_bc1__testmultiplegenomes.RAST.CDS.1881 or Glutamicibacter_sp._S1_bc1__testmultiplegenomes.RAST.CDS.1882) or Glutamicibacter_sp._S1_bc1__testmultiplegenomes.RAST.CDS.1880 or Glutamicibacter_sp._S1_bc1__testmultiplegenomes.RAST.CDS.1879.
- ATP [cytosol] + H2O [cytosol] + Nickel [extracellular space] => H+ [cytosol] + ADP [cytosol] + Phosphate [cytosol] + Nickel [cytosol]. nickel transport via ABC system (EC 3.6.3.24, 7.2.2.i), encoded by (Glutamicibacter_sp._S1_bc1__testmultiplegenomes.RAST.CDS.3744 or Glutamicibacter_sp._S1_bc1__testmultiplegenomes.RAST.CDS.1442 or Glutamicibacter_sp._S1_bc1__testmultiplegenomes.RAST.CDS.1316) or (Glutamicibacter_sp._S1_bc1__testmultiplegenomes.RAST.CDS.722 or Glutamicibacter_sp._S1_bc1__testmultiplegenomes.RAST.CDS.1443 or Glutamicibacter_sp._S1_bc1__testmultiplegenomes.RAST.CDS.1628 or Glutamicibacter_sp._S1_bc1__testmultiplegenomes.RAST.CDS.1315) or (Glutamicibacter_sp._S1_bc1__testmultiplegenomes.RAST.CDS.1547 or Glutamicibacter_sp._S1_bc1__testmultiplegenomes.RAST.CDS.1444 or Glutamicibacter_sp._S1_bc1__testmultiplegenomes.RAST.CDS.1628 or Glutamicibacter_sp._S1_bc1__testmultiplegenomes.RAST.CDS.3742).
- ATP [cytosol] + H2O [cytosol] + Thiamin [extracellular space] => H+ [cytosol] + ADP [cytosol] + Phosphate [cytosol] + Thiamin [cytosol]. thiamine transport via ABC system (EC 7.6.2.p), encoded by Glutamicibacter_sp._S1_bc1__testmultiplegenomes.RAST.CDS.974 or Glutamicibacter_sp._S1_bc1__testmultiplegenomes.RAST.CDS.974.
- H+ [extracellular space] + Thiamin [extracellular space] <=> H+ [cytosol] + Thiamin [cytosol]. Thiamine transporter, encoded by unknown gene.
- ATP [cytosol] + H2O [cytosol] + D-Methionine [extracellular space] => H+ [cytosol] + ADP [cytosol] + Phosphate [cytosol] + D-Methionine [cytosol]. D methionine transport via ABC system (EC 7.4.2.j), encoded by (Glutamicibacter_sp._S1_bc1__testmultiplegenomes.RAST.CDS.2263 or Glutamicibacter_sp._S1_bc1__testmultiplegenomes.RAST.CDS.589) and (Glutamicibacter_sp._S1_bc1__testmultiplegenomes.RAST.CDS.588 or Glutamicibacter_sp._S1_bc1__testmultiplegenomes.RAST.CDS.2262).
- ATP [cytosol] + H2O [cytosol] + cbl3 [extracellular space] => H+ [cytosol] + ADP [cytosol] + Phosphate [cytosol] + cbl3 [cytosol]. Vitamin ABC transport, encoded by Glutamicibacter_sp._S1_bc1__testmultiplegenomes.RAST.CDS.2891.
- ATP [cytosol] + H2O [cytosol] + Ferrichrome [extracellular space] => H+ [cytosol] + ADP [cytosol] + Phosphate [cytosol] + Ferrichrome [cytosol]. ferrichrome transport via ABC system, encoded by Glutamicibacter_sp._S1_bc1__testmultiplegenomes.RAST.CDS.2232 and Glutamicibacter_sp._S1_bc1__testmultiplegenomes.RAST.CDS.2234 and Glutamicibacter_sp._S1_bc1__testmultiplegenomes.RAST.CDS.2233.
- ATP [cytosol] + H2O [cytosol] + Fe(III)dicitrate [extracellular space] => H+ [cytosol] + ADP [cytosol] + Phosphate [cytosol] + Fe(III)dicitrate [cytosol]. FeIIIdicitrate ABC transport (EC 3.6.3.34, 7.2.2.r), encoded by Glutamicibacter_sp._S1_bc1__testmultiplegenomes.RAST.CDS.3641.
- ATP [cytosol] + H2O [cytosol] + Iron (Fe3+) [extracellular space] => H+ [cytosol] + ADP [cytosol] + Phosphate [cytosol] + Iron (Fe3+) [cytosol]. ATP phosphohydrolase ferric ion transporting (EC 3.6.3.30, 7.2.2.e), encoded by unknown gene.
- H+ [extracellular space] + Uracil [extracellular space] <=> H+ [cytosol] + Uracil [cytosol]. Uracil permease (EC 2.A.40.-.-), encoded by Glutamicibacter_sp._S1_bc1__testmultiplegenomes.RAST.CDS.2036.
- Potassium [extracellular space] <=> Potassium [cytosol]. TRANS RXN 187ce (EC 1.A.1.-.-), encoded by Glutamicibacter_sp._S1_bc1__testmultiplegenomes.RAST.CDS.1077.
- H+ [extracellular space] + Potassium [extracellular space] + Zinc [cytosol] <=> H+ [cytosol] + Zinc [extracellular space] + Potassium [cytosol]. ZN2t4, encoded by Glutamicibacter_sp._S1_bc1__testmultiplegenomes.RAST.CDS.2593.
- H+ [extracellular space] + Potassium [extracellular space] + Cadmium [cytosol] <=> H+ [cytosol] + Cadmium [extracellular space] + Potassium [cytosol]. cadminum transport out via antiport, encoded by Glutamicibacter_sp._S1_bc1__testmultiplegenomes.RAST.CDS.2593.
- ATP [cytosol] + H2O [cytosol] + Zinc [extracellular space] => H+ [cytosol] + ADP [cytosol] + Phosphate [cytosol] + Zinc [cytosol]. zinc transport via ABC system (EC 3.A.1.15.-, 7.2.2.s), encoded by Glutamicibacter_sp._S1_bc1__testmultiplegenomes.RAST.CDS.3332 or Glutamicibacter_sp._S1_bc1__testmultiplegenomes.RAST.CDS.3331.
- 2 H+ [cytosol] + Sodium [extracellular space] <=> 2 H+ [extracellular space] + Sodium [cytosol]. TRANS RXNBWI 115525cemaizeexpNA plus, encoded by Glutamicibacter_sp._S1_bc1__testmultiplegenomes.RAST.CDS.2458 or (Glutamicibacter_sp._S1_bc1__testmultiplegenomes.RAST.CDS.3488 or Glutamicibacter_sp._S1_bc1__testmultiplegenomes.RAST.CDS.1528) or Glutamicibacter_sp._S1_bc1__testmultiplegenomes.RAST.CDS.2922 or Glutamicibacter_sp._S1_bc1__testmultiplegenomes.RAST.CDS.829 or Glutamicibacter_sp._S1_bc1__testmultiplegenomes.RAST.CDS.2296 or Glutamicibacter_sp._S1_bc1__testmultiplegenomes.RAST.CDS.2296 or Glutamicibacter_sp._S1_bc1__testmultiplegenomes.RAST.CDS.740 or (Glutamicibacter_sp._S1_bc1__testmultiplegenomes.RAST.CDS.2789 or Glutamicibacter_sp._S1_bc1__testmultiplegenomes.RAST.CDS.1622).
- Citrate [extracellular space] + H+ [extracellular space] <=> H+ [cytosol] + Citrate [cytosol]. Transport of citrate extracellular (EC 2.A.1.6.-), encoded by Glutamicibacter_sp._S1_bc1__testmultiplegenomes.RAST.CDS.2305 or (Glutamicibacter_sp._S1_bc1__testmultiplegenomes.RAST.CDS.3682 or Glutamicibacter_sp._S1_bc1__testmultiplegenomes.RAST.CDS.3440) or Glutamicibacter_sp._S1_bc1__testmultiplegenomes.RAST.CDS.3425.
- L-Aspartate [extracellular space] + H+ [extracellular space] <=> H+ [cytosol] + L-Aspartate [cytosol]. TRANS RXNBWI 115637cemaizeexpL ASPARTATE, encoded by Glutamicibacter_sp._S1_bc1__testmultiplegenomes.RAST.CDS.2811 or Glutamicibacter_sp._S1_bc1__testmultiplegenomes.RAST.CDS.3700.
- ATP [cytosol] + H2O [cytosol] + L-Methionine [extracellular space] => H+ [cytosol] + ADP [cytosol] + Phosphate [cytosol] + L-Methionine [cytosol]. nonpolar amino acid transporting ATPase (EC 3.6.3.22), encoded by ((Glutamicibacter_sp._S1_bc1__testmultiplegenomes.RAST.CDS.589 or Glutamicibacter_sp._S1_bc1__testmultiplegenomes.RAST.CDS.2263) and (Glutamicibacter_sp._S1_bc1__testmultiplegenomes.RAST.CDS.588 or Glutamicibacter_sp._S1_bc1__testmultiplegenomes.RAST.CDS.2262)) or (Glutamicibacter_sp._S1_bc1__testmultiplegenomes.RAST.CDS.2261 or Glutamicibacter_sp._S1_bc1__testmultiplegenomes.RAST.CDS.587).
- H+ [extracellular space] + L-Methionine [extracellular space] <=> H+ [cytosol] + L-Methionine [cytosol]. TRANS RXNBWI 115637cemaizeexpMET, encoded by unknown gene.
- ATP [cytosol] + H2O [cytosol] + Biotin [extracellular space] => H+ [cytosol] + ADP [cytosol] + Phosphate [cytosol] + Biotin [cytosol]. Biotin ABC transporter, encoded by Glutamicibacter_sp._S1_bc1__testmultiplegenomes.RAST.CDS.326 or Glutamicibacter_sp._S1_bc1__testmultiplegenomes.RAST.CDS.325 or Glutamicibacter_sp._S1_bc1__testmultiplegenomes.RAST.CDS.324.
- Biotin [extracellular space] + H+ [extracellular space] <=> H+ [cytosol] + Biotin [cytosol]. Biotin uptake, encoded by unknown gene.
- D-Glucose [extracellular space] + Phosphoenolpyruvate [cytosol] => Pyruvate [cytosol] + D-Glucose 6-phosphate [cytosol]. D glucose transport via PEP Pyr PTS, encoded by Glutamicibacter_sp._S1_bc1__testmultiplegenomes.RAST.CDS.2226 or Glutamicibacter_sp._S1_bc1__testmultiplegenomes.RAST.CDS.2225.
- H+ [extracellular space] + L-Leucine [extracellular space] <=> H+ [cytosol] + L-Leucine [cytosol]. TRANS RXNBWI 115637cemaizeexpLEU, encoded by unknown gene.
- H+ [extracellular space] + L-Isoleucine [extracellular space] <=> H+ [cytosol] + L-Isoleucine [cytosol]. TRANS RXNBWI 115637cemaizeexpILE, encoded by unknown gene.
- Folate [extracellular space] + H+ [extracellular space] <=> H+ [cytosol] + Folate [cytosol]. folate transport via proton simport, encoded by unknown gene.
- H+ [extracellular space] + L-Histidine [extracellular space] <=> H+ [cytosol] + L-Histidine [cytosol]. TRANS RXNBWI 115637cemaizeexpHIS, encoded by unknown gene.
- H+ [extracellular space] + L-Threonine [extracellular space] <=> H+ [cytosol] + L-Threonine [cytosol]. TRANS RXNBWI 115637cemaizeexpTHR, encoded by unknown gene.
- H+ [extracellular space] + L-Tyrosine [extracellular space] <=> H+ [cytosol] + L-Tyrosine [cytosol]. TRANS RXNBWI 115637cemaizeexpTYR (EC 2.A.3.1.-), encoded by unknown gene.
- L-Arginine [extracellular space] + H+ [extracellular space] <=> H+ [cytosol] + L-Arginine [cytosol]. TRANS RXNBWI 115637cemaizeexpARG, encoded by unknown gene.
- H+ [extracellular space] + L-Phenylalanine [extracellular space] <=> H+ [cytosol] + L-Phenylalanine [cytosol]. TRANS RXNBWI 115637cemaizeexpPHE (EC 2.A.3.1.-), encoded by Glutamicibacter_sp._S1_bc1__testmultiplegenomes.RAST.CDS.3144 or Glutamicibacter_sp._S1_bc1__testmultiplegenomes.RAST.CDS.3143.
- H+ [extracellular space] + L-Serine [extracellular space] <=> H+ [cytosol] + L-Serine [cytosol]. TRANS RXNBWI 115637cemaizeexpSER (EC 2.A.42.-.-), encoded by Glutamicibacter_sp._S1_bc1__testmultiplegenomes.RAST.CDS.1466 or Glutamicibacter_sp._S1_bc1__testmultiplegenomes.RAST.CDS.1297 or Glutamicibacter_sp._S1_bc1__testmultiplegenomes.RAST.CDS.887.
- H+ [extracellular space] + pnto_R [extracellular space] <=> H+ [cytosol] + pnto_R [cytosol]. Pantothenate reversible transport via proton symport, encoded by unknown gene.
- Nicotinate [extracellular space] <=> Nicotinate [cytosol]. Nicotinate transport Plasma membrane, encoded by unknown gene.
- H+ [cytosol] + Phosphate [cytosol] => H+ [extracellular space] + Phosphate [extracellular space]. Inorganic phosphate transporter (EC 2.A.20.-.-), encoded by Glutamicibacter_sp._S1_bc1__testmultiplegenomes.RAST.CDS.2104 or Glutamicibacter_sp._S1_bc1__testmultiplegenomes.RAST.CDS.397.
- H2O [extracellular space] <=> H2O [cytosol]. TRANS RXNBWI 115401cemaizeexpOH, encoded by Glutamicibacter_sp._S1_bc1__testmultiplegenomes.RAST.CDS.1487.
- Ammonium [extracellular space] <=> Ammonium [cytosol]. TRANS RXN 173ce, encoded by Glutamicibacter_sp._S1_bc1__testmultiplegenomes.RAST.CDS.3601.
- CO2 [extracellular space] <=> CO2 [cytosol]. CO2 transporter via diffusion, encoded by unknown gene.
- O2 [extracellular space] => O2 [cytosol]. TRANS RXNAVI 26568ce, encoded by unknown gene.
- Acetoacetate [extracellular space] + H+ [extracellular space] <=> H+ [cytosol] + Acetoacetate [cytosol]. acetoacetate transport via proton symport, encoded by Glutamicibacter_sp._S1_bc1__testmultiplegenomes.RAST.CDS.705.
- Acetate [extracellular space] + H+ [extracellular space] <=> H+ [cytosol] + Acetate [cytosol]. acetate reversible transport via proton symport (EC 2.A.1.13.-), encoded by Glutamicibacter_sp._S1_bc1__testmultiplegenomes.RAST.CDS.881.
- D-Alanine [extracellular space] + H+ [extracellular space] <=> H+ [cytosol] + D-Alanine [cytosol]. D alanine transport via proton symport (EC 2.A.3.1.-), encoded by (Glutamicibacter_sp._S1_bc1__testmultiplegenomes.RAST.CDS.1466 or Glutamicibacter_sp._S1_bc1__testmultiplegenomes.RAST.CDS.887 or Glutamicibacter_sp._S1_bc1__testmultiplegenomes.RAST.CDS.1297) or (Glutamicibacter_sp._S1_bc1__testmultiplegenomes.RAST.CDS.1466 or Glutamicibacter_sp._S1_bc1__testmultiplegenomes.RAST.CDS.887 or Glutamicibacter_sp._S1_bc1__testmultiplegenomes.RAST.CDS.1297).
- L-Alanine [extracellular space] + H+ [extracellular space] <=> H+ [cytosol] + L-Alanine [cytosol]. TRANS RXNBWI 115637cemaizeexpL ALPHA ALANINE, encoded by unknown gene.
- ARSENOBETAINE C5H11AsO2 [extracellular space] + H+ [extracellular space] <=> H+ [cytosol] + ARSENOBETAINE C5H11AsO2 [cytosol]. arsenobetaine transport in via proton symport, encoded by Glutamicibacter_sp._S1_bc1__testmultiplegenomes.RAST.CDS.1383 or Glutamicibacter_sp._S1_bc1__testmultiplegenomes.RAST.CDS.1169.
- L-Asparagine [extracellular space] + H+ [extracellular space] <=> H+ [cytosol] + L-Asparagine [cytosol]. TRANS RXNBWI 115637cemaizeexpASN, encoded by Glutamicibacter_sp._S1_bc1__testmultiplegenomes.RAST.CDS.1335 or Glutamicibacter_sp._S1_bc1__testmultiplegenomes.RAST.CDS.1336.
- ATP [cytosol] + H2O [cytosol] + Butanesulfonate [extracellular space] => H+ [cytosol] + ADP [cytosol] + Phosphate [cytosol] + Butanesulfonate [cytosol]. butanesulfonate transport via ABC system, encoded by Glutamicibacter_sp._S1_bc1__testmultiplegenomes.RAST.CDS.2255 and Glutamicibacter_sp._S1_bc1__testmultiplegenomes.RAST.CDS.2254.
- H+ [cytosol] + Calcium [extracellular space] => H+ [extracellular space] + Calcium [cytosol]. calcium transport inout via proton antiporter (EC 2.A.19.-.-), encoded by unknown gene.
- ATP [cytosol] + H2O [cytosol] + Cob II alamin C62H88CoN13O14P [extracellular space] => H+ [cytosol] + ADP [cytosol] + Phosphate [cytosol] + Cob II alamin C62H88CoN13O14P [cytosol]. ATP phosphohydrolase vitamin B12 importing (EC 3.6.3.33), encoded by Glutamicibacter_sp._S1_bc1__testmultiplegenomes.RAST.CDS.2891.
- ATP [cytosol] + H2O [cytosol] + Cadmium [cytosol] => H+ [cytosol] + ADP [cytosol] + Phosphate [cytosol] + Cadmium [extracellular space]. Cadmium translocating P type ATPase (EC 3.6.3.3, 3.6.3.46, 3.A.3.-.-), encoded by Glutamicibacter_sp._S1_bc1__testmultiplegenomes.RAST.CDS.1465 or Glutamicibacter_sp._S1_bc1__testmultiplegenomes.RAST.CDS.1464 or Glutamicibacter_sp._S1_bc1__testmultiplegenomes.RAST.CDS.2953.
- ATP [cytosol] + H2O [cytosol] + alaasp [extracellular space] => H+ [cytosol] + ADP [cytosol] + Phosphate [cytosol] + alaasp [cytosol]. oligopeptide transporting ATPase (EC 3.6.3.23, 3.A.1.5.-), encoded by Glutamicibacter_sp._S1_bc1__testmultiplegenomes.RAST.CDS.720.
- ATP [cytosol] + H2O [cytosol] + L glycinylglutamate [extracellular space] => H+ [cytosol] + ADP [cytosol] + Phosphate [cytosol] + L glycinylglutamate [cytosol]. Dipeptide transport via ABC system gly glu, encoded by Glutamicibacter_sp._S1_bc1__testmultiplegenomes.RAST.CDS.720.
- ATP [cytosol] + H2O [cytosol] + L Glycinylmethionine [extracellular space] => H+ [cytosol] + ADP [cytosol] + Phosphate [cytosol] + L Glycinylmethionine [cytosol]. oligopeptide transporting ATPase (EC 3.6.3.23, 3.A.1.5.-), encoded by Glutamicibacter_sp._S1_bc1__testmultiplegenomes.RAST.CDS.720.
- ATP [cytosol] + H2O [cytosol] + metala [extracellular space] => H+ [cytosol] + ADP [cytosol] + Phosphate [cytosol] + metala [cytosol]. Dipeptide transport via ABC system met ala, encoded by Glutamicibacter_sp._S1_bc1__testmultiplegenomes.RAST.CDS.720.
- ATP [cytosol] + H2O [cytosol] + glyasp [extracellular space] => H+ [cytosol] + ADP [cytosol] + Phosphate [cytosol] + glyasp [cytosol]. oligopeptide transporting ATPase (EC 3.6.3.23), encoded by Glutamicibacter_sp._S1_bc1__testmultiplegenomes.RAST.CDS.720.
- ATP [cytosol] + H2O [cytosol] + Glycylproline [extracellular space] => H+ [cytosol] + ADP [cytosol] + Phosphate [cytosol] + Glycylproline [cytosol]. Dipeptide transport via ABC system gly pro L, encoded by Glutamicibacter_sp._S1_bc1__testmultiplegenomes.RAST.CDS.720.
- ATP [cytosol] + H2O [cytosol] + Cys Gly [extracellular space] => H+ [cytosol] + ADP [cytosol] + Phosphate [cytosol] + Cys Gly [cytosol]. oligopeptide transporting ATPase (EC 3.6.3.23, 3.A.1.5.-), encoded by Glutamicibacter_sp._S1_bc1__testmultiplegenomes.RAST.CDS.237 or (Glutamicibacter_sp._S1_bc1__testmultiplegenomes.RAST.CDS.238 or Glutamicibacter_sp._S1_bc1__testmultiplegenomes.RAST.CDS.3047 or Glutamicibacter_sp._S1_bc1__testmultiplegenomes.RAST.CDS.1548) or Glutamicibacter_sp._S1_bc1__testmultiplegenomes.RAST.CDS.3045 or Glutamicibacter_sp._S1_bc1__testmultiplegenomes.RAST.CDS.3046 or (Glutamicibacter_sp._S1_bc1__testmultiplegenomes.RAST.CDS.3052 or Glutamicibacter_sp._S1_bc1__testmultiplegenomes.RAST.CDS.1549 or Glutamicibacter_sp._S1_bc1__testmultiplegenomes.RAST.CDS.3048 or Glutamicibacter_sp._S1_bc1__testmultiplegenomes.RAST.CDS.551) or Glutamicibacter_sp._S1_bc1__testmultiplegenomes.RAST.CDS.720.